Generic genome-scale metabolic model of Homo sapiens (QuantitativeBiology/ai-hackathon-humangem): Pyruvate metabolism
Organism: Homo sapiens
32 reactions and 44 genes.

1. Lactaldehyde Dehydrogenase, Mitochondrial (MAR01474), EC 1.2.1.3
   D-lactaldehyde + H2O + NAD+ → D-lactate + 2 H+ + NADH  (mitochondria)
   Genes: ALDH18A1 or ALDH2 or ALDH5A1 or ALDH6A1 or ALDH1B1 or ALDH4A1
   Evidence: PMID 15987839, 2296157, 6487654
   KEGG R01735; MetaNetX MNXR101019

2. (R)-Lactate:ferricytochrome-c 2-oxidoreductase (MAR03859), EC 1.1.2.4
   D-lactate + 2 ferricytochrome C → 2 ferrocytochrome C + 2 H+ + pyruvate  (mitochondria)
   Genes: LDHD
   Evidence: PMID 12127981, 30931947, 31638601, 38413804
   Rhea 13521; KEGG R00197

3. Pyruvate:carbon-dioxide ligase (ADP-forming) (MAR04143), EC 6.4.1.1
   ATP + HCO3- + pyruvate → ADP + H+ + OAA + Pi  (mitochondria)
   Genes: PC
   Evidence: PMID 12437512, 7918683
   Rhea 20845, 20844; KEGG R00344; MetaNetX MNXR102391

4. GTP:oxaloacetate carboxy-lyase (adding GTP (MAR04103), EC 4.1.1.32
   GTP + OAA → CO2 + GDP + PEP  (mitochondria)
   Genes: PCK2
   Evidence: PMID 11851336, 14505680, 728402, 8325643, 8645161
   Rhea 10389, 10388; KEGG R00431; MetaNetX MNXR188627

5. (S)-Lactate:NAD+ oxidoreductase (MAR04280), EC 1.1.1.27
   H+ + NADH + pyruvate ⇌ L-lactate + NAD+  (mitochondria)
   Genes: LDHB or LDHAL6B
   Evidence: PMID 9927705, 18253497, 27618187, 12042361
   Rhea 23444; KEGG R00703; MetaNetX MNXR101040
   Note: Mitochondrial LDH is contested: LDHB localises to the inner mitochondrial membrane and oxamate-sensitive lactate respiration was shown in HeLa mitochondria (PMID:27618187), but human vastus lateralis mitochondria had no LDH activity (PMID:12042361). The side of the inner membrane is not resolved.

6. Acetaldehyde:NAD+ oxidoreductase (MAR01568), EC 1.2.1.4, 1.2.1.5
   acetaldehyde + H2O + NAD+ → acetate + 2 H+ + NADH  (cytosol)
   Genes: ALDH3B1 or ALDH3A1 or ALDH3B2 or ALDH1A3
   Evidence: PMID 11790142, 2060039, 2549038, 4387261, 8155713, 8328987
   Rhea 25295, 25294; KEGG R00710; MetaNetX MNXR95749

7. (S)-malate:NAD+ oxidoreductase (decarboxylating) (MAR04087), EC 1.1.1.38, 1.1.1.39
   malate + NAD+ → CO2 + NADH + pyruvate  (mitochondria)
   Genes: ME2 or ME3
   Evidence: PMID 15989682, 16171388, 4407365, 4778267, 7757881, 8106447
   Rhea 12653; KEGG R00214; MetaNetX MNXR101446

8. (S)-Malate:NADP+ oxidoreductase(oxaloacetate-decarboxylating) (MAR04089), EC 1.1.1.38, 1.1.1.40
   malate + NADP+ → CO2 + NADPH + pyruvate  (cytosol)
   Genes: RWDD2A or ME1
   Evidence: PMID 15989682, 16171388, 1935931, 4407365, 4778267, 7757881, 8106447
   Rhea 18253; KEGG R00216; MetaNetX MNXR101443

9. (S)-Malate:NADP+ oxidoreductase(oxaloacetate-decarboxylating) (MAR04091), EC 1.1.1.38, 1.1.1.40
   malate + NADP+ → CO2 + NADPH + pyruvate  (mitochondria)
   Genes: ME2 or ME3
   Evidence: PMID 15989682, 16171388, 1935931, 4407365, 4778267, 7757881, 8106447
   Rhea 18253; KEGG R00216; MetaNetX MNXR101443

10. Acetyl-CoA hydrolase (MAR04093), EC 3.1.2.1
   acetyl-CoA + H2O → acetate + CoA + H+  (cytosol)
   Genes: ACOT12
   Evidence: PMID 11322891, 12545200, 16951743, 34392, 6151837, 7696329
   Rhea 20290, 20289; KEGG R00227; MetaNetX MNXR190549 Closed in the default model.

11. Acetyl-CoA hydrolase (MAR04095), EC 3.1.2.1
   acetyl-CoA + H2O → acetate + CoA + H+  (mitochondria)
   Genes: ACOT12
   Evidence: PMID 11322891, 12545200, 16951743, 34392, 6151837, 7696329
   Rhea 20290, 20289; KEGG R00227; MetaNetX MNXR190549 Closed in the default model.

12. GTP:oxaloacetate carboxy-lyase (adding GTP (MAR04101), EC 4.1.1.32
   GTP + OAA → CO2 + GDP + PEP  (cytosol)
   Genes: PCK1
   Evidence: PMID 11851336, 14505680, 728402, 8325643, 8645161
   Rhea 10389, 10388; KEGG R00431; MetaNetX MNXR188627

13. CTP:pyruvate 2-O-phosphotransferase (MAR04193), EC 2.7.1.40
   CDP + H+ + PEP → CTP + pyruvate  (cytosol)
   Genes: PKM or PKLR
   Evidence: PMID 1009117, 7154942
   Rhea 56954, 56952; KEGG R00572; MetaNetX MNXR188730

14. cytochrome P450 (acetone) (MAR08498), EC 1.14.14.1
   acetone + H+ + NADPH + O2 → H2O + hydroxyacetone + NADP+  (cytosol)
   Genes: CYP2E1
   MetaNetX MNXR95423 Closed in the default model.

15. cytochrome P450 (hydroxyacetone) (MAR08499), EC 1.14.14.1
   H+ + hydroxyacetone + NADPH + O2 → 2 H2O + methylglyoxal + NADP+  (cytosol)
   Genes: CYP2E1
   MetaNetX MNXR95422 Closed in the default model.

16. (R)-S-Lactoylglutathione methylglyoxal-lyase (isomerizing) (MAR03853), EC 4.4.1.5
   GSH + methylglyoxal → (R)-S-lactoylglutathione  (cytosol)
   Genes: GLO1 or GLOD4
   Rhea 19071, 19069; KEGG R02530; MetaNetX MNXR100355

17. (R)-S-Lactoylglutathione hydrolase (MAR03857), EC 3.1.2.6
   (R)-S-lactoylglutathione + H2O → D-lactate + GSH + H+  (cytosol)
   Genes: HAGH or HAGHL
   Rhea 25245; KEGG R01736; MetaNetX MNXR100353

18. (R)-Lactaldehyde:NAD+ oxidoreductase (glutathione-formylating) (MAR08502), EC 1.1.1.1
   (R)-S-lactoylglutathione + H+ + NADH ⇌ D-lactaldehyde + GSH + NAD+  (cytosol)
   Genes: ADHFE1 or ADH6 or ADH1A or ADH7 or ADH5 or ADH4 or ADH1C
   KEGG R03082; MetaNetX MNXR101009

19. (R)-Lactaldehyde:NAD+ 2-oxidoreductase (MAR08504), EC 1.2.1.3
   D-lactaldehyde + H2O + NAD+ → D-lactate + 2 H+ + NADH  (cytosol)
   Genes: ALDH3A2 or ALDH2 or ALDH1B1 or ALDH9A1 or ALDH7A1
   KEGG R01735; MetaNetX MNXR101019

20. aldose reductase (D-lactaldehyde) (MAR08509), EC 1.1.1.21, 1.1.1.2
   D-lactaldehyde + H+ + NADPH → NADP+ + propane-1,2-diol  (cytosol)
   Genes: AKR7A2 or AKR1B1 or AKR1A1
   MetaNetX MNXR129705

21. propane-1,2-diol oxidation (MAR08507)
   NAD+ + propane-1,2-diol → D-lactaldehyde + H+ + NADH  (cytosol)
   Genes: ADHFE1 or ADH6 or PTGR3 or ADH1A or ADH7 or ADH5 or ADH4 or ADH1C

22. propane-1,2-diol oxidation (MAR08508)
   NAD+ + propane-1,2-diol → H+ + lactaldehyde + NADH  (cytosol)
   Genes: ADHFE1 or ADH6 or PTGR3 or ADH1A or ADH7 or ADH5 or ADH4 or ADH1C
   MetaNetX MNXR95714

23. Propane-1,2-diol:NADP+ 1-oxidoreductase (MAR03855), EC 1.1.1.21
   H+ + lactaldehyde + NADPH → NADP+ + propane-1,2-diol  (cytosol)
   Genes: AKR1B1 or AKR1B10
   KEGG R02577; MetaNetX MNXR147597

24. aldehyde dehydrogenase (NADP(+)) (lactaldehyde) (MAR08503), EC 1.2.1.4, 1.2.1.5
   H2O + lactaldehyde + NAD+ → 2 H+ + L-lactate + NADH  (cytosol)
   Genes: ALDH3B1 or ALDH3A2 or ALDH3A1 or ALDH3B2 or ALDH9A1 or ALDH7A1
   MetaNetX MNXR101018

25. Lactaldehyde:NAD+ 1-oxidoreductase (MAR03854), EC 1.1.1.21
   H+ + methylglyoxal + NADH → lactaldehyde + NAD+  (cytosol)
   Genes: AKR1B1 or AKR1B10
   KEGG R02531; MetaNetX MNXR152942

26. aldose reductase (methylglyoxal) (MAR08497), EC 1.1.1.21, 1.1.1.2
   H+ + methylglyoxal + NADPH → hydroxyacetone + NADP+  (cytosol)
   Genes: AKR7A2 or AKR1B1 or AKR1A1
   Rhea 27988, 27986; KEGG R02528; MetaNetX MNXR95788

27. aldose reductase (hydroxyacetone) (MAR08500), EC 1.1.1.21, 1.1.1.2
   H+ + hydroxyacetone + NADPH → NADP+ + propane-1,2-diol  (cytosol)
   Genes: AKR7A2 or AKR1B1 or AKR1A1
   MetaNetX MNXR129713

28. glyoxylate and hydroxypyruvate reductase (methylglyoxal) (MAR08501), EC 1.1.1.79, 1.1.1.81
   H+ + methylglyoxal + NADPH → D-lactaldehyde + NADP+  (cytosol)
   Genes: GRHPR
   MetaNetX MNXR101007

29. aldehyde dehydrogenase (NAD(+)) (lactaldehyde) (MAR08506), EC 1.2.1.3
   H2O + lactaldehyde + NAD+ → 2 H+ + L-lactate + NADH  (mitochondria)
   Genes: ALDH2 or ALDH1B1 or ALDH9A1 or ALDH7A1
   MetaNetX MNXR101018

30. (R)-S-Lactoylglutathione hydrolase (MAR08511), EC 3.1.2.6
   (R)-S-lactoylglutathione + H2O → D-lactate + GSH + H+  (mitochondria)
   Genes: HAGH or HAGHL
   Rhea 25245; KEGG R01736; MetaNetX MNXR100353

31. glycerone-phosphate phosphate-lyase (methylglyoxal-forming) (MAR08516)
   DHAP → methylglyoxal + Pi  (cytosol)
   Evidence: PMID 25709564
   Rhea 17938, 17937; KEGG R01016; MetaNetX MNXR101551

32. glycerone-phosphate phosphate-lyase (methylglyoxal-forming) (MAR08517), EC 4.2.3.3
   D-glyceraldehyde 3-phosphate → methylglyoxal + Pi  (cytosol)
   MetaNetX MNXR206079